A KEGG organism pathway
Organism: Brucella vulpis (Prokaryotes > Bacteria > Alphaproteobacteria > Brucella)
Derived from the reference map by orthology, which does not show that the pathway is active here.

## Reaction sequence 1
1. Pyruvate => (S)-2-Acetolactate. (S)-2-Acetolactate + CO2 <=> 2 Pyruvate (R00226, EC 2.2.1.6). Catalysed by acetolactate synthase I/II/III large subunit: BF3285c1_2200, BF3285c2_0474; acetolactate synthase I/III small subunit: ilvH (BF3285c1_2199).
2. (S)-2-Acetolactate <=> 3-Hydroxy-3-methyl-2-oxobutanoic acid (R05071, EC 1.1.1.86). Catalysed by ketol-acid reductoisomerase: ilvC (BF3285c1_2193).
3. 3-Hydroxy-3-methyl-2-oxobutanoic acid => (R)-2,3-Dihydroxy-3-methylbutanoate. (R)-2,3-Dihydroxy-3-methylbutanoate + NADP+ <=> 3-Hydroxy-3-methyl-2-oxobutanoic acid + NADPH + H+ (R04440, EC 1.1.1.86). Catalysed by ketol-acid reductoisomerase: ilvC.
  Alternative to steps 2-3: (S)-2-Acetolactate => (R)-2,3-Dihydroxy-3-methylbutanoate. (R)-2,3-Dihydroxy-3-methylbutanoate + NADP+ <=> (S)-2-Acetolactate + NADPH + H+ (R04439, EC 1.1.1.86). Catalysed by ketol-acid reductoisomerase: ilvC.
4. (R)-2,3-Dihydroxy-3-methylbutanoate => 3-Methyl-2-oxobutanoic acid. (R)-2,3-Dihydroxy-3-methylbutanoate <=> 3-Methyl-2-oxobutanoic acid + H2O (R04441, EC 4.2.1.9). Catalysed by dihydroxy-acid dehydratase: BF3285c1_0585.
5. 3-Methyl-2-oxobutanoic acid <=> L-Valine. L-Valine + 2-Oxoglutarate <=> 3-Methyl-2-oxobutanoic acid + L-Glutamate (R01214, EC 2.6.1.42). Catalysed by branched-chain amino acid aminotransferase: BF3285c2_0200.
6. New starting compound: 2-Oxobutanoate => (S)-2-Aceto-2-hydroxybutanoate. Pyruvate + 2-Oxobutanoate <=> (S)-2-Aceto-2-hydroxybutanoate + CO2 (R08648, EC 2.2.1.6). Catalysed by acetolactate synthase I/II/III large subunit: BF3285c1_2200, BF3285c2_0474; acetolactate synthase I/III small subunit: ilvH.
7. (S)-2-Aceto-2-hydroxybutanoate <=> (R)-3-Hydroxy-3-methyl-2-oxopentanoate (R05069, EC 1.1.1.86). Catalysed by ketol-acid reductoisomerase: ilvC.
8. (R)-3-Hydroxy-3-methyl-2-oxopentanoate => (R)-2,3-Dihydroxy-3-methylpentanoate. (R)-2,3-Dihydroxy-3-methylpentanoate + NADP+ <=> (R)-3-Hydroxy-3-methyl-2-oxopentanoate + NADPH + H+ (R05068, EC 1.1.1.86). Catalysed by ketol-acid reductoisomerase: ilvC.
9. (R)-2,3-Dihydroxy-3-methylpentanoate => (S)-3-Methyl-2-oxopentanoic acid. (R)-2,3-Dihydroxy-3-methylpentanoate <=> (S)-3-Methyl-2-oxopentanoic acid + H2O (R05070, EC 4.2.1.9). Catalysed by dihydroxy-acid dehydratase: BF3285c1_0585.
10. (S)-3-Methyl-2-oxopentanoic acid <=> L-Isoleucine. L-Isoleucine + 2-Oxoglutarate <=> (S)-3-Methyl-2-oxopentanoic acid + L-Glutamate (R02199, EC 2.6.1.42). Catalysed by branched-chain amino acid aminotransferase: BF3285c2_0200.

## Reaction sequence 2
1. Oxaloacetate + Acetyl-CoA => Citrate. Citrate + CoA <=> Acetyl-CoA + H2O + Oxaloacetate (R00351, EC 2.3.3.1). Catalysed by citrate synthase: gltA (BF3285c1_1960).
2. Citrate => Isocitrate. Citrate <=> cis-Aconitate + H2O (R01325, EC 4.2.1.3). Catalysed by aconitate hydratase: BF3285c1_0591. Then: Isocitrate <=> cis-Aconitate + H2O (R01900, EC 4.2.1.3). Catalysed by aconitate hydratase: BF3285c1_0591. Alternatively: Citrate <=> Isocitrate (R01324, EC 4.2.1.3). Catalysed by aconitate hydratase: BF3285c1_0591.
3. Isocitrate => 2-Oxoglutarate. Isocitrate + NADP+ <=> Oxalosuccinate + NADPH + H+ (R01899, EC 1.1.1.42). Catalysed by isocitrate dehydrogenase: BF3285c1_2012. Then: Oxalosuccinate <=> 2-Oxoglutarate + CO2 (R00268, EC 1.1.1.42). Catalysed by isocitrate dehydrogenase: BF3285c1_2012. Alternatively: Isocitrate + NADP+ <=> 2-Oxoglutarate + CO2 + NADPH + H+ (R00267, EC 1.1.1.42). Catalysed by isocitrate dehydrogenase: BF3285c1_2012.

## Reaction sequence 3
1. L-Glutamate => N-Acetyl-L-glutamate. Acetyl-CoA + L-Glutamate <=> CoA + N-Acetyl-L-glutamate (R00259, EC 2.3.1.1). Catalysed by glutamate N-acetyltransferase / amino-acid N-acetyltransferase: argJ (BF3285c1_0628).
2. N-Acetyl-L-glutamate => N-Acetyl-L-glutamate 5-phosphate. ATP + N-Acetyl-L-glutamate <=> ADP + N-Acetyl-L-glutamate 5-phosphate (R02649, EC 2.7.2.8). Catalysed by acetylglutamate kinase: argB (BF3285c2_0555).
3. N-Acetyl-L-glutamate 5-phosphate => N-Acetyl-L-glutamate 5-semialdehyde. N-Acetyl-L-glutamate 5-semialdehyde + Orthophosphate + NADP+ <=> N-Acetyl-L-glutamate 5-phosphate + NADPH + H+ (R03443, EC 1.2.1.38). Catalysed by N-acetyl-gamma-glutamyl-phosphate reductase: argC (BF3285c1_1577).
4. N-Acetyl-L-glutamate 5-semialdehyde => N-Acetylornithine. N-Acetylornithine + 2-Oxoglutarate <=> N-Acetyl-L-glutamate 5-semialdehyde + L-Glutamate (R02283, EC 2.6.1.11). Catalysed by acetylornithine/N-succinyldiaminopimelate aminotransferase: BF3285c1_0378.
5. N-Acetylornithine => L-Ornithine. N-Acetylornithine + L-Glutamate <=> L-Ornithine + N-Acetyl-L-glutamate (R02282, EC 2.3.1.35). Catalysed by glutamate N-acetyltransferase / amino-acid N-acetyltransferase: argJ.

## Reaction sequence 4
1. 3-Methyl-2-oxobutanoic acid + Acetyl-CoA => alpha-Isopropylmalate. alpha-Isopropylmalate + CoA <=> Acetyl-CoA + 3-Methyl-2-oxobutanoic acid + H2O (R01213, EC 2.3.3.13). Catalysed by 2-isopropylmalate synthase: leuA (BF3285c1_0304), BF3285c1_1475, BF3285c1_1476, BF3285c1_1477.
2. alpha-Isopropylmalate => (2R,3S)-3-Isopropylmalate. alpha-Isopropylmalate <=> 2-Isopropylmaleate + H2O (R03968, EC 4.2.1.33). Catalysed by 3-isopropylmalate/(R)-2-methylmalate dehydratase large subunit: leuC (BF3285c1_0595); 3-isopropylmalate/(R)-2-methylmalate dehydratase small subunit: leuD (BF3285c2_0407). Then: (2R,3S)-3-Isopropylmalate <=> 2-Isopropylmaleate + H2O (R04001, EC 4.2.1.33). Catalysed by 3-isopropylmalate/(R)-2-methylmalate dehydratase large subunit: leuC; 3-isopropylmalate/(R)-2-methylmalate dehydratase small subunit: leuD.
3. (2R,3S)-3-Isopropylmalate => 4-Methyl-2-oxopentanoate. (2R,3S)-3-Isopropylmalate + NAD+ <=> (2S)-2-Isopropyl-3-oxosuccinate + NADH + H+ (R04426, EC 1.1.1.85). Catalysed by 3-isopropylmalate dehydrogenase: leuB (BF3285c2_0414). Then: 4-Methyl-2-oxopentanoate + CO2 <=> (2S)-2-Isopropyl-3-oxosuccinate (R01652). Non-enzymatic.

## Reaction sequence 5 (genes listed for only part of it)
1. Pyruvate => (R)-2-Methylmalate. Reaction R07399. No gene is listed for this step.
2. (R)-2-Methylmalate => 2-Methylmaleate. (R)-2-Methylmalate <=> 2-Methylmaleate + H2O (R03896, EC 4.2.1.35). Catalysed by 3-isopropylmalate/(R)-2-methylmalate dehydratase large subunit: leuC; 3-isopropylmalate/(R)-2-methylmalate dehydratase small subunit: leuD.
3. 2-Methylmaleate => D-erythro-3-Methylmalate. 2-Methylmaleate + H2O <=> D-erythro-3-Methylmalate (R03898, EC 4.2.1.35). Catalysed by 3-isopropylmalate/(R)-2-methylmalate dehydratase large subunit: leuC; 3-isopropylmalate/(R)-2-methylmalate dehydratase small subunit: leuD.
4. D-erythro-3-Methylmalate => 2-Oxobutanoate. 2-Oxobutanoate + CO2 + NADH + H+ <=> D-erythro-3-Methylmalate + NAD+ (R00994, EC 1.1.1.85). Catalysed by 3-isopropylmalate dehydrogenase: leuB.

## Further reactions
  L-Aspartate => 4-Phospho-L-aspartate. ATP + L-Aspartate <=> ADP + 4-Phospho-L-aspartate (R00480, EC 2.7.2.4). Catalysed by aspartate kinase: BF3285c1_0998.
  4-Phospho-L-aspartate => L-Aspartate 4-semialdehyde. L-Aspartate 4-semialdehyde + Orthophosphate + NADP+ <=> 4-Phospho-L-aspartate + NADPH + H+ (R02291, EC 1.2.1.11). Catalysed by aspartate-semialdehyde dehydrogenase: asd (BF3285c2_0411).
  Links 2-Oxoglutarate + L-Phenylalanine and L-Glutamate + Phenylpyruvate. L-Phenylalanine + 2-Oxoglutarate <=> Phenylpyruvate + L-Glutamate (R00694, EC 2.6.1.1). Catalysed by aspartate aminotransferase: BF3285c1_0096.
  Links 2-Oxoglutarate + L-Tyrosine and L-Glutamate + 3-(4-Hydroxyphenyl)pyruvate. L-Tyrosine + 2-Oxoglutarate <=> 3-(4-Hydroxyphenyl)pyruvate + L-Glutamate (R00734, EC 2.6.1.1). Catalysed by aspartate aminotransferase: BF3285c1_0096.
  2-Oxoglutarate => Succinyl-CoA. 2-Oxoglutarate + CoA + NAD+ <=> Succinyl-CoA + CO2 + NADH + H+ (R08549, EC 1.2.1.105). Catalysed by 2-oxoglutarate dehydrogenase E1 component: BF3285c1_0612; dihydrolipoyl dehydrogenase: BF3285c1_0607, BF3285c1_1937, BF3285c2_0072; 2-oxoglutarate dehydrogenase E2 component (dihydrolipoamide succinyltransferase): BF3285c1_0611.
  2-Oxoadipate => Glutaryl-CoA. 2-Oxoadipate + CoA + NAD+ <=> Glutaryl-CoA + CO2 + NADH + H+ (R01933, EC 1.2.1.-). Catalysed by dihydrolipoyl dehydrogenase: BF3285c1_0607, BF3285c1_1937, BF3285c2_0072; 2-oxoglutarate dehydrogenase E2 component (dihydrolipoamide succinyltransferase): BF3285c1_0611.
  Pyruvate => Acetyl-CoA. Pyruvate + CoA + NAD+ <=> Acetyl-CoA + CO2 + NADH + H+ (R00209, EC 1.2.1.104). Catalysed by pyruvate dehydrogenase E1 component subunit alpha: BF3285c1_1940; pyruvate dehydrogenase E1 component subunit beta: BF3285c1_1939; dihydrolipoyl dehydrogenase: BF3285c1_0607, BF3285c1_1937, BF3285c2_0072; pyruvate dehydrogenase E2 component (dihydrolipoyllysine-residue acetyltransferase): BF3285c1_1938, BF3285c2_0762.
  3-Methyl-2-oxobutanoic acid => 2-Methylpropanoyl-CoA. 3-Methyl-2-oxobutanoic acid + CoA + NAD+ <=> 2-Methylpropanoyl-CoA + CO2 + NADH + H+ (R01210, EC 1.2.1.25). Catalysed by 2-oxoisovalerate dehydrogenase E1 component subunit alpha: BF3285c2_0069; 2-oxoisovalerate dehydrogenase E1 component subunit beta: BF3285c2_0070; dihydrolipoyl dehydrogenase: BF3285c1_0607, BF3285c1_1937, BF3285c2_0072; 2-oxoisovalerate dehydrogenase E2 component (dihydrolipoyl transacylase): BF3285c2_0071; 2-oxoisovalerate dehydrogenase E1 component: BF3285c2_0763.
  2-Oxobutanoate <=> (S)-2-Aminobutanoate. (S)-2-Aminobutanoate + 2-Oxoglutarate <=> 2-Oxobutanoate + L-Glutamate (R10991, EC 2.6.1.42). Catalysed by branched-chain amino acid aminotransferase: BF3285c2_0200.
  (S)-3-Methyl-2-oxopentanoic acid => (S)-2-Methylbutanoyl-CoA. (S)-3-Methyl-2-oxopentanoic acid + CoA + NAD+ <=> (S)-2-Methylbutanoyl-CoA + CO2 + NADH + H+ (R03171, EC 1.2.1.25). Catalysed by 2-oxoisovalerate dehydrogenase E1 component subunit alpha: BF3285c2_0069; 2-oxoisovalerate dehydrogenase E1 component subunit beta: BF3285c2_0070; dihydrolipoyl dehydrogenase: BF3285c1_0607, BF3285c1_1937, BF3285c2_0072; 2-oxoisovalerate dehydrogenase E2 component (dihydrolipoyl transacylase): BF3285c2_0071; 2-oxoisovalerate dehydrogenase E1 component: BF3285c2_0763.
  Oxaloacetate <=> L-Aspartate. L-Aspartate + 2-Oxoglutarate <=> Oxaloacetate + L-Glutamate (R00355, EC 2.6.1.1). Catalysed by aspartate aminotransferase: BF3285c1_0096.
  alpha-Isopropylmalate => (2R,3S)-3-Isopropylmalate. (2R,3S)-3-Isopropylmalate <=> alpha-Isopropylmalate (R10170, EC 4.2.1.33). Catalysed by 3-isopropylmalate/(R)-2-methylmalate dehydratase large subunit: leuC; 3-isopropylmalate/(R)-2-methylmalate dehydratase small subunit: leuD.
  (2R,3S)-3-Isopropylmalate => 4-Methyl-2-oxopentanoate. (2R,3S)-3-Isopropylmalate + NAD+ <=> 4-Methyl-2-oxopentanoate + CO2 + NADH + H+ (R10052, EC 1.1.1.85). Catalysed by 3-isopropylmalate dehydrogenase: leuB.
  4-Methyl-2-oxopentanoate <=> L-Leucine. L-Leucine + 2-Oxoglutarate <=> 4-Methyl-2-oxopentanoate + L-Glutamate (R01090, EC 2.6.1.42). Catalysed by branched-chain amino acid aminotransferase: BF3285c2_0200.
  4-Methyl-2-oxopentanoate => 3-Methylbutanoyl-CoA. 4-Methyl-2-oxopentanoate + CoA + NAD+ <=> 3-Methylbutanoyl-CoA + CO2 + NADH + H+ (R01651, EC 1.2.1.25). Catalysed by 2-oxoisovalerate dehydrogenase E1 component subunit alpha: BF3285c2_0069; 2-oxoisovalerate dehydrogenase E1 component subunit beta: BF3285c2_0070; dihydrolipoyl dehydrogenase: BF3285c1_0607, BF3285c1_1937, BF3285c2_0072; 2-oxoisovalerate dehydrogenase E2 component (dihydrolipoyl transacylase): BF3285c2_0071; 2-oxoisovalerate dehydrogenase E1 component: BF3285c2_0763.
  2-(2'-Methylthio)ethylmalic acid <=> 3-(2'-Methylthio)ethylmalic acid (R08620, EC 4.2.1.170). Catalysed by 3-isopropylmalate/(R)-2-methylmalate dehydratase large subunit: leuC.
  Links 2-Oxo-5-methylthiopentanoic acid and Homomethionine. 2-Oxo-5-methylthiopentanoic acid + L-Amino acid <=> Homomethionine + 2-Oxo acid (R08622, EC 2.6.1.-). Catalysed by branched-chain amino acid aminotransferase: BF3285c2_0200.
  2-(3'-Methylthio)propylmalic acid <=> 3-(3'-Methylthio)propylmalic acid (R08624, EC 4.2.1.170). Catalysed by 3-isopropylmalate/(R)-2-methylmalate dehydratase large subunit: leuC.
  Links 2-Oxo-6-methylthiohexanoic acid and Dihomomethionine. 2-Oxo-6-methylthiohexanoic acid + L-Amino acid <=> Dihomomethionine + 2-Oxo acid (R08626, EC 2.6.1.-). Catalysed by branched-chain amino acid aminotransferase: BF3285c2_0200.
  2-(4'-Methylthio)butylmalic acid <=> 3-(4'-Methylthio)butylmalic acid (R08628, EC 4.2.1.170). Catalysed by 3-isopropylmalate/(R)-2-methylmalate dehydratase large subunit: leuC.
  2-(5'-Methylthio)pentylmalic acid <=> 3-(5'-Methylthio)pentylmalic acid (R08634, EC 4.2.1.170). Catalysed by 3-isopropylmalate/(R)-2-methylmalate dehydratase large subunit: leuC.
  2-(6'-Methylthio)hexylmalic acid <=> 3-(6'-Methylthio)hexylmalic acid (R08641, EC 4.2.1.170). Catalysed by 3-isopropylmalate/(R)-2-methylmalate dehydratase large subunit: leuC.
  2-(7'-Methylthio)heptylmalic acid <=> 3-(7'-Methylthio)heptylmalic acid (R08645, EC 4.2.1.170). Catalysed by 3-isopropylmalate/(R)-2-methylmalate dehydratase large subunit: leuC.

This pathway is 2-Oxocarboxylic acid metabolism - Brucella vulpis.
KEGG pathway bvl01210
Class: Pathway map

2-Oxocarboxylic acids, also called 2-oxo acids and alpha-keto acids, are the most elementary set of metabolites that includes pyruvate (2-oxopropanoate), 2-oxobutanoate, oxaloacetate (2-oxosuccinate) and 2-oxoglutarate. This diagram illustrates the architecture of chain extension and modification reaction modules for 2-oxocarboxylic acids. The chain extension module RM001 is a tricarboxylic pathway where acetyl-CoA derived carbon is used to extend the chain length by one. The chain modification modules RM002 (including RM032) and RM033, together with a reductive amination step (RC00006 or RC00036), generate basic and branched-chain amino acids, respectively. The modification module RM030 is used in the biosynthesis of glucosinolates, a class of plant secondary metabolites, for conversion to oxime followed by addition of thio-glucose moiety. Furthermore, the chain extension from 2-oxoadipate to 2-oxosuberate is followed by coenzyme B biosynthesis in methonogenic archaea.

## Modules complete in this genome
  Valine/isoleucine biosynthesis, pyruvate => valine / 2-oxobutanoate => isoleucine (M00019)
  Ornithine biosynthesis, glutamate => ornithine (M00028)
  Citrate cycle, first carbon oxidation, oxaloacetate => 2-oxoglutarate (M00010)
  Citrate cycle, second carbon oxidation, 2-oxoglutarate => oxaloacetate (M00011)
  Leucine biosynthesis, 2-oxoisovalerate => 2-oxoisocaproate (M00432)
  Pyruvate oxidation, pyruvate => acetyl-CoA (M00307)
